One subsystem of 65058.66 (emmamglass/PATHGENN), a genome-scale metabolic model of Corynebacterium ulcerans: 4 reactions and 10 genes.
The model file names no subsystems; reactions are grouped by the subsystem or pathway that their identifiers have in BiGG, VMH, KEGG or MetaCyc, so a group may be only a fragment of its pathway.
Identifiers like tsy:THSYN_08885 are KEGG genes, often of other species, which seem to stand in for this genome's matching genes.

- N2 + 16 H2O + 16 ATP + 8 Reducedferredoxin <=> H2 + 16 ADP + 16 Phosphate + 2 NH3 + 6 H+ + 8 Oxidizedferredoxin in the cytosol. reduced ferredoxin:dinitrogen oxidoreductase (ATP-hydrolysing) (EC 1.18.6.1), encoded by tsy:THSYN_08885 or mdn:JT25_006250.
- 6 Cytochrome c3+ + 2 H2O + NH3 <=> Nitrite + 6 Cytochrome c2+ + 7 H+ in the cytosol. ammonia:ferricytochrome-c oxidoreductase (EC 1.7.2.2), encoded by cun:Cul210932_2054 or dak:DaAHT2_0048 or ebt:EBL_c30780 or cun:Cul210932_2053.
- Ethylnitronate + O2 + H+ + FMNH2 <=> H2O + FMN + Acetaldehyde + Nitrite in the cytosol. ethylnitronate:oxygen 2-oxidoreductase (nitrite-forming) (EC 1.13.12.16), encoded by cun:Cul210932_0780.
- Carbamate + ATP <=> ADP + Carbamoylphosphate in the cytosol. ATP:carbamate phosphotransferase (EC 2.7.2.2), encoded by cul:CULC22_01245 or cul:CULC22_01244 or haxi:HAALTHF_04080n.

Genes: tsy:THSYN_08885, mdn:JT25_006250, cun:Cul210932_2054, dak:DaAHT2_0048, ebt:EBL_c30780, cun:Cul210932_2053, cul:CULC22_01245, cul:CULC22_01244, haxi:HAALTHF_04080n, cun:Cul210932_0780

Subsystem: Nitrogen metabolism